NdisplodereJUm2807 (maureencarey/paradigm): genome-scale metabolic model of an organism or community that the file does not name
File gf_no_ortho_NdisplodereJUm2807.xml in the GitHub repository maureencarey/paradigm.

The model has 868 reactions, 832 metabolites and 234 genes. Metabolites by compartment: cytoplasm 685, extracellular 147.
The model file names no subsystems; reactions are grouped by the subsystem or pathway that their identifiers have in BiGG, VMH, KEGG or MetaCyc, so a group may be only a fragment of its pathway.

Subsystems (reactions, genes):
- Exchange and demand reactions: 144, 0
- Glycerolipid metabolism: 87, 5
- Transport, extracellular: 60, 6
- Transport: 51, 11
- Glycerophospholipid metabolism: 48, 13
- Nucleotide Salvage Pathway: 43, 22
- Transport, Inner Membrane: 38, 4
- Cofactor and Prosthetic Group Biosynthesis: 32, 34
- Cell Envelope Biosynthesis: 26, 6
- tRNA charging: 21, 22
- Glycolysis / Gluconeogenesis: 21, 18
- Alternate Carbon Metabolism: 14, 14
- Reactions with no subsystem: 13, 1
- Pentose phosphate pathway: 11, 7
- Fatty Acid Metabolism: 10, 2
- Lipids: 10, 2
- Valine, leucine and isoleucine degradation: 9, 2
- Oxidative Phosphorylation: 8, 7
- Fatty acid activation: 8, 1
- Phospholipid Biosynthesis: 8, 7
- Nucleotides: 8, 7
- Peptide metabolism: 8, 0
- Purine metabolism: 7, 4
- Fatty acid biosynthesis: 6, 2
- Nucleotide Metabolism: 6, 3
- Fatty acid elongation: 6, 1
- Methionine Metabolism: 5, 3
- Cysteine Metabolism: 5, 5
- Purine and Pyrimidine Biosynthesis: 5, 5
- Pyruvate metabolism: 4, 4
- Sterol Metabolism: 4, 2
- Glycine, serine and threonine metabolism: 4, 5
- N-Glycan biosynthesis: 4, 5
- Arginine and proline metabolism: 3, 3
- Glutathione metabolism: 3, 1
- Energy Metabolism: 3, 2
- Inositol phosphate metabolism: 3, 5
- Folate biosynthesis: 3, 1
- Alanine and Aspartate Metabolism: 3, 2
- Phosphoglycerolipid metabolism: 3, 0
- Glycolysis / Gluconeogenesis;Carbon fixation: 3, 1
- Glycoprotein Metabolism: 3, 2
- Lipopolysaccharide Biosynthesis / Recycling: 3, 1
- Citric Acid Cycle: 3, 0
- Biomass and maintenance functions: 2, 9
- Folate Metabolism: 2, 2
- Sphingolipid metabolism: 2, 3
- Aminosugars metabolism: 2, 2
- Glutamate metabolism: 2, 2
- Aromatic Compounds Degradation, Toluene Pathway: 2, 1
- Redox Metabolism: 2, 1
- Amino sugar and nucleotide sugar metabolism: 2, 2
- Fatty Acid Degradation: 2, 1
- Pyrimidine metabolism: 2, 2
- Starch and sucrose metabolism: 2, 2
- Lipid & Cell Wall Metabolism: 2, 2
- Amino acids and related molecules: 2, 1
- Methylglyoxal Metabolism: 2, 2
- Nitrogen metabolism: 2, 1
- Fructose and mannose metabolism: 2, 2
- Quinone Biosynthesis: 2, 3
- One carbon pool by folate: 2, 1
- Anaplerotic Reactions: 2, 1
- Cholesterol metabolism: 2, 1
- Selenoamino acid metabolism: 2, 1
- Porphyrin and chlorophyll metabolism: 2, 3
- Inorganic Ion Transport and Metabolism: 2, 2
- Carotenoid biosynthesis: 2, 1
- Murein Recycling: 2, 1
- Glucan Metabolism: 2, 0
- Vitamin B6 metabolism: 2, 0
- Membrane bioenergetics: 2, 0
- Gluconeogenesis: 1, 1
- ATP-driven transport: 1, 1
- Membrane Lipid Metabolism: 1, 1
- ROS Detoxification: 1, 1
- Cofactor and Prosthetic Group Metabolism: 1, 1
- Riboflavin metabolism: 1, 1
- ORN transport: 1, 1
- Carbohydrates and related molecules: 1, 1
- Phosphate and sulfur: 1, 1
- Glycine and Serine Metabolism: 1, 1
- Other Amino Acid Metabolism: 1, 1
- GlycolysisGluconeogenesis: 1, 1
- TCA cycle: 1, 1
- Phospholipid Metabolism: 1, 1
- Aromatic Compounds Degradation, B Ketoadipate pathway: 1, 1
- Nitrite metabolism: 1, 1
- Valine, leucine, and isoleucine metabolism: 1, 1
- Lipid Metabolism: 1, 1
- Translation: 1, 1
- Central Metabolism: 1, 1
- Thiamin Biosynthesis: 1, 1
- Alternate Carbon, Butanediol Metabolism: 1, 3
- Vitamins and Cofactor Biosynthesis: 1, 7
- Sterol Biosynthesis: 1, 1
- TETRAHYDROBIOPTERIN METABOLISM: 1, 1
- Threonine and Lysine Metabolism: 1, 1
- Aromatic Acid Breakdown: 1, 1
- Tyrosine, Tryptophan, and Phenylalanine Metabolism: 1, 1
- Pentose and glucuronate interconversions: 1, 1
- NAD Metabolism: 1, 1
- Asparagine metabolism: 1, 1
- Glycolysis/Gluconeogensis/Butanoate metabolism: 1, 0
- Pyruvate metabolism;Glyoxylate metabolism: 1, 0
- SUC transport: 1, 0
- Fatty acid synthesis: 1, 0
- Lysine metabolism: 1, 1
- Alanine and aspartate metabolism;Nitrogen metabolism: 1, 1
- Glycolysis / Gluconeogenesis;Alanine and aspartate metabolism: 1, 1
- Phenylalanine, tyrosine and tryptophan biosynthesis: 1, 1
- Carbon fixation: 1, 1
- Intracellular demand: 1, 0
- Pyruvate metabolism;CO2 fixation: 1, 0
- Amino acid metabolism: Cysteine and Methionine metabolism: 1, 0
- Secondary transporters: 1, 0
- Pyridoxine Metabolism: 1, 0

Biomass reaction generic_biomass: 0.1364 L-Alanine + 0.1349 L-Arginine + 0.6245 L-Asparagine + 0.2994 L-Aspartate + 60.01 ATP + 0.0674 L-Cysteine + 0.1353 L-Glutamine + 0.3505 L-Glutamate + 0.1827 Glycine + 0.1063 L-Histidine + 0.3566 L-Isoleucine + 0.3405 L-Leucine + 0.5124 L-Lysine + 0.1019 L-Methionine + 0.1823 L-Phenylalanine + 0.1085 L-Proline + 0.3055 L-Serine + 0.2045 L-Threonine + 0.02095 L-Tryptophan + 0.1379 L-Tyrosine + 0.203 L-Valine => 59.81 ADP + biomass + 59.81 H+ + 59.806 Phosphate

Biomass reaction protein aggregate reaction for biomass: 0.1364 L-Alanyl-tRNA(Ala) + 0.1349 L-Arginyl-tRNA(Arg) + 0.6245 L-Asparaginyl-tRNA(Asn) + 0.2994 L-Aspartyl-tRNA(Asp) + 0.0674 L-Cysteinyl-tRNA(Cys) + 0.1 N Formylmethionyl tRNA + 0.1353 L-Glutaminyl-tRNA(Gln) + 0.3505 L-Glutamyl-tRNA(Glu) + 0.1827 Glycyl-tRNA(Gly) + 0.1063 L-Histidyl-tRNA(His) + 0.3566 L-Isoleucyl-tRNA(Ile) + 0.3405 L-Leucyl-tRNA(Leu) + 0.5124 L-Lysine-tRNA (Lys) + 0.1019 L-Methionyl-tRNA (Met) + 0.1823 L-Phenylalanyl-tRNA(Phe) + 0.1085 L-Prolyl-tRNA(Pro) + 0.3055 L-Seryl-tRNA(Ser) + 0.2045 L-Threonyl-tRNA(Thr) + 0.02095 L-Tryptophanyl-tRNA(Trp) + 0.1379 L-Tyrosyl-tRNA(Tyr) + 0.203 L-Valyl-tRNA(Val) => protein